Methane metabolism in Yersinia enterocolitica subsp palearctica 647 5307
Subsystem of AGORA2 Yersinia enterocolitica subsp palearctica 647 5307, a genome-scale metabolic model of Yersinia enterocolitica subsp palearctica 647 5307, version 2.01. It holds 5 reactions and 4 genes.

- D-arabino-6-Phospho-hex-3-ulose <-> D-Fructose 6-phosphate in the cytosol. 6-phospho-3-hexuloisomerase (EC 5.3.1.27), encoded by WP_005161911.1 or YEPA_RS10785. MetaNetX MNXR85335.
- alpha,beta-Dihydroxyethyl-ThDP + formaldehyde <-> glycerone + proton + Thiamine diphosphate in the cytosol. alpha,beta-Dihydroxyethyl-TPP:formaldehyde glycolaldehydetransferase, encoded by WP_005163551.1.
- formaldehyde + D-xylulose 5-phosphate(2-) <-> glycerone + Glyceraldehyde 3-phosphate in the cytosol. D-Xylulose-5-phosphate:formaldehyde glycolaldehydetransferase, encoded by WP_005163551.1.
- hydroxymethylglutathione + Nicotinamide adenine dinucleotide <-> S-formylglutathionate(1-) + proton + Nicotinamide adenine dinucleotide - reduced in the cytosol. formaldehyde dehydrogenase (EC 1.1.1, 1.1.1.284), encoded by YEPA_RS15160. MetaNetX MNXR2062.
- S-(hydroxymethyl)glutathione(1-) + Nicotinamide adenine dinucleotide phosphate <-> S-formylglutathionate(1-) + proton + Nicotinamide adenine dinucleotide phosphate - reduced in the cytosol. S-(hydroxymethyl)glutathione:NADP+ oxidoreductase (EC 1.1.1.284), encoded by YEPA_RS15160. MetaNetX MNXR8605.

Genes: WP_005161911.1, YEPA_RS10785, WP_005163551.1, YEPA_RS15160